odd iso-branched-chain fatty acid biosynthesis in an organism or community that the file does not name
Subsystem of Rectum.out.p_ctg.gfa.seq.fa.len.linear.fa.bin.721 (ParkinsonLab/ChickenGIT_modeling), a genome-scale metabolic model of an organism or community that the file does not name. It holds 46 reactions and 6 genes.

1. Dodecanoyl-[acyl-carrier protein]:malonyl-CoA C-acyltransferase(decarboxylating, oxoacyl- and enoyl-reducing), EC 1.3.1.9
   H+ + NADH + (2E)-Dodecenoyl-[acp] => NAD + Dodecanoyl-ACP  (cytosol)
   Genes: sequence_2_871142_872041 or sequence_2_873141_874073 or sequence_2_874156_874815

2. dodecanoyl-[acyl-carrier-protein]:malonyl-[acyl-carrier-protein] C-acyltransferase (decarboxylating), EC 2.3.1.179, 2.3.1.41
   H+ + Dodecanoyl-ACP + Malonyl-acyl-carrierprotein- => CO2 + 3-oxotetradecanoyl-acp + ACP  (cytosol)
   Genes: sequence_2_870204_871118 or sequence_2_873141_874073 or sequence_2_874156_874815 or sequence_2_874856_876079

3. Dodecanoyl-[acyl-carrier-protein] hydrolase, EC 3.1.2.21
   H2O + Dodecanoyl-ACP => H+ + ACP + ddca  (cytosol)
   Genes: sequence_3_381630_379462

4. (3R)-3-Hydroxybutanoyl-[acyl-carrier-protein] hydro-lyase, EC 4.2.1.59, 4.2.1.58, 4.2.1.60, 4.2.1.61
   (R)-3-Hydroxybutanoyl-[acyl-carrier protein] => H2O + But-2-enoyl-[acyl-carrier protein]  (cytosol)

5. Butyryl-[acyl-carrier protein]:malonyl-CoA C-acyltransferase(decarboxylating, oxoacyl- and enoyl-reducing), EC 1.3.1.9
   H+ + NADH + But-2-enoyl-[acyl-carrier protein] => NAD + Butyryl-ACP  (cytosol)
   Genes: sequence_2_871142_872041 or sequence_2_873141_874073 or sequence_2_874156_874815

6. butyryl-[acyl-carrier protein]:malonyl-[acyl-carrier-protein] C-acyltransferase (decarboxylating), EC 2.3.1.179, 2.3.1.41
   H+ + Butyryl-ACP + Malonyl-acyl-carrierprotein- => CO2 + 3-Oxohexanoyl-[acp] + ACP  (cytosol)
   Genes: sequence_2_870204_871118 or sequence_2_873141_874073 or sequence_2_874156_874815 or sequence_2_874856_876079

7. 3-hydroxyacyl-[acyl-carrier-protein] dehydratase (n-C4:0), EC 4.2.1.59, 4.2.1.58, 4.2.1.60, 4.2.1.61
   (R)-3-Hydroxyacyl-[acyl-carrier protein] <=> H2O + But-2-enoyl-[acyl-carrier protein]  (cytosol)

8. (3R)-3-Hydroxybutanoyl-[acyl-carrier-protein] hydro-lyase, EC 2.3.1.85, 2.3.1.86
   D-3-Hydroxyhexanoyl-[acp] <=> H2O + (2E)-Hexenoyl-[acp]  (cytosol)
   Genes: sequence_2_873141_874073 or sequence_2_874156_874815

9. Hexanoyl-[acyl-carrier protein]:malonyl-CoA C-acyltransferase(decarboxylating, oxoacyl- and enoyl-reducing), EC 1.3.1.9
   H+ + NADH + (2E)-Hexenoyl-[acp] => NAD + Hexanoyl-ACP  (cytosol)
   Genes: sequence_2_871142_872041 or sequence_2_873141_874073 or sequence_2_874156_874815

10. hexanoyl-[acyl-carrier protein]:malonyl-[acyl-carrier-protein] C-acyltransferase (decarboxylating), EC 2.3.1.179, 2.3.1.41
   H+ + Hexanoyl-ACP + Malonyl-acyl-carrierprotein- => CO2 + 3-oxooctanoyl-acp + ACP  (cytosol)
   Genes: sequence_2_870204_871118 or sequence_2_873141_874073 or sequence_2_874156_874815 or sequence_2_874856_876079

11. Hexanoyl-[acyl-carrier protein]:oxoacyl- and enoyl-reducing and thioester-hydrolysing), EC 2.3.1.86, 2.3.1.85
   H+ + NADPH + (2E)-Hexenoyl-[acp] => NADP + Hexanoyl-ACP  (cytosol)
   Genes: sequence_2_874156_874815

12. (3R)-3-Hydroxypalmitoyl-[acyl-carrier-protein] hydro-lyase, EC 2.3.1.85, 2.3.1.86
   R-3-hydroxypalmitoyl-acyl-carrierprotein- <=> H2O + (2E)-Hexadecenoyl-[acp]  (cytosol)
   Genes: sequence_2_873141_874073 or sequence_2_874156_874815

13. Hexadecanoyl-[acyl-carrier protein]:malonyl-CoA C-acyltransferase(decarboxylating, oxoacyl- and enoyl-reducing), EC 1.3.1.9
   H+ + NADH + (2E)-Hexadecenoyl-[acp] => NAD + hexadecanoyl-acp  (cytosol)
   Genes: sequence_2_871142_872041 or sequence_2_873141_874073 or sequence_2_874156_874815

14. Hexadecanoyl-[acyl-carrier protein:malonyl-CoA C-acyltransferase(decarboxylating, oxoacyl- and enoyl-reducing and thioester-hydrolysing), EC 2.3.1.86, 2.3.1.85
   H+ + NADPH + (2E)-Hexadecenoyl-[acp] => NADP + hexadecanoyl-acp  (cytosol)
   Genes: sequence_2_874156_874815

15. trans hexadecenoyl-[acp] reductase, EC 1.3.1.9
   H+ + NADH + (2E)-Hexadecenoyl-[acp] => NAD + Palmitoyl-ACP  (cytosol)
   Genes: sequence_2_871142_872041

16. (3R)-3-Hydroxybutanoyl-[acyl-carrier-protein] hydro-lyase, EC 2.3.1.85, 2.3.1.86
   (R)-3-Hydroxydecanoyl-[acyl-carrier protein] <=> H2O + (2E)-Decenoyl-[acp]  (cytosol)
   Genes: sequence_2_873141_874073 or sequence_2_874156_874815

17. Decanoyl-[acyl-carrier protein]:malonyl-CoA C-acyltransferase(decarboxylating, oxoacyl- and enoyl-reducing), EC 1.3.1.9
   H+ + NADH + (2E)-Decenoyl-[acp] => NAD + Decanoyl-ACP  (cytosol)
   Genes: sequence_2_871142_872041 or sequence_2_873141_874073 or sequence_2_874156_874815

18. Decanoyl-[acyl-carrier protein]:malonyl-[acyl-carrier-protein] C-acyltransferase (decarboxylating), EC 2.3.1.179, 2.3.1.41
   H+ + Decanoyl-ACP + Malonyl-acyl-carrierprotein- => CO2 + 3-oxododecanoyl-acp + ACP  (cytosol)
   Genes: sequence_2_870204_871118 or sequence_2_873141_874073 or sequence_2_874156_874815 or sequence_2_874856_876079

19. fatty-acyl-ACP hydrolase, EC 3.1.2.14
   H2O + Decanoyl-ACP => H+ + ACP + Decanoate  (cytosol)

20. Decanoyl-[acyl-carrier protein]:malonyl-CoA C-acyltransferase(decarboxylating, oxoacyl- and enoyl-reducing and thioester-hydrolysing), EC 2.3.1.86, 2.3.1.85
   H+ + NADPH + (2E)-Decenoyl-[acp] => NADP + Decanoyl-ACP  (cytosol)
   Genes: sequence_2_874156_874815

21. (3R)-3-Hydroxybutanoyl-[acyl-carrier-protein] hydro-lyase, EC 2.3.1.85, 2.3.1.86
   (R)-3-Hydroxyoctanoyl-[acyl-carrier protein] => H2O + (2E)-Octenoyl-[acp]  (cytosol)
   Genes: sequence_2_873141_874073 or sequence_2_874156_874815

22. Octanoyl-[acyl-carrier protein]:malonyl-CoA C-acyltransferase(decarboxylating, oxoacyl- and enoyl-reducing), EC 1.3.1.9
   H+ + NADH + (2E)-Octenoyl-[acp] => NAD + Octanoyl-ACP  (cytosol)
   Genes: sequence_2_871142_872041 or sequence_2_873141_874073 or sequence_2_874156_874815

23. Octanoyl-[acyl-carrier protein]:malonyl-[acyl-carrier-protein] C-acyltransferase (decarboxylating), EC 2.3.1.179, 2.3.1.41
   H+ + Octanoyl-ACP + Malonyl-acyl-carrierprotein- => CO2 + 3-oxodecanoyl-acp + ACP  (cytosol)
   Genes: sequence_2_870204_871118 or sequence_2_873141_874073 or sequence_2_874156_874815 or sequence_2_874856_876079

24. fatty-acyl-ACP hydrolase, EC 3.1.2.14
   H2O + Octanoyl-ACP => H+ + ACP + octanoate  (cytosol)

25. Octanoyl-[acyl-carrier protein]:malonyl-CoA C-acyltransferase(decarboxylating, oxoacyl- and enoyl-reducing and thioester-hydrolysing), EC 2.3.1.86, 2.3.1.85
   H+ + NADPH + (2E)-Octenoyl-[acp] => NADP + Octanoyl-ACP  (cytosol)
   Genes: sequence_2_874156_874815

26. (3R)-3-Hydroxypalmitoyl-[acyl-carrier-protein] hydro-lyase, EC 2.3.1.85, 2.3.1.86
   HMA <=> H2O + (2E)-Tetradecenoyl-[acp]  (cytosol)
   Genes: sequence_2_873141_874073 or sequence_2_874156_874815

27. Tetradecanoyl-[acyl-carrier protein]:malonyl-CoA C-acyltransferase(decarboxylating, oxoacyl- and enoyl-reducing), EC 1.3.1.9
   H+ + NADH + (2E)-Tetradecenoyl-[acp] => NAD + Myristoyl-ACP  (cytosol)
   Genes: sequence_2_871142_872041 or sequence_2_873141_874073 or sequence_2_874156_874815

28. Tetradecanoyl-[acyl-carrier protein]:malonyl-[acyl-carrier-protein] C-acyltransferase (decarboxylating), EC 2.3.1.179, 2.3.1.41
   H+ + Myristoyl-ACP + Malonyl-acyl-carrierprotein- => CO2 + 3-oxohexadecanoyl-acp + ACP  (cytosol)
   Genes: sequence_2_870204_871118 or sequence_2_873141_874073 or sequence_2_874156_874815 or sequence_2_874856_876079

29. fatty-acyl-ACP hydrolase, EC 3.1.2.14
   H2O + Myristoyl-ACP => H+ + ACP + Myristic acid  (cytosol)

30. Tetradecanoyl-[acyl-carrier protein]:malonyl-CoA C-acyltransferase(decarboxylating, oxoacyl- and enoyl-reducing and thioester-hydrolysing), EC 2.3.1.86, 2.3.1.85
   H+ + NADPH + (2E)-Tetradecenoyl-[acp] => NADP + Myristoyl-ACP  (cytosol)
   Genes: sequence_2_874156_874815

31. Acyl-[acyl-carrier-protein]:malonyl-[acyl-carrier-protein] C-acyltransferase (decarboxylating), EC 2.3.1.179, 2.3.1.41
   H+ + Malonyl-acyl-carrierprotein- + Acetyl-ACP => CO2 + Acetoacetyl-ACP + ACP  (cytosol)
   Genes: sequence_2_870204_871118 or sequence_2_873141_874073 or sequence_2_874156_874815 or sequence_2_874856_876079

32. Dodecanoyl-[acyl-carrier protein]: malonyl-CoA C-acyltransferase(decarboxylating, oxoacyl- and enoyl-reducing and thioester-hydrolysing), EC 2.3.1.86, 2.3.1.85
   H+ + NADPH + (2E)-Dodecenoyl-[acp] => NADP + Dodecanoyl-ACP  (cytosol)
   Genes: sequence_2_874156_874815

33. acyl-[acyl-carrier-protein]:NAD+ oxidoreductase, EC 1.3.1.9
   H+ + NADH + trans-2,3-Dehydroacyl-[acyl-carrier protein] => NAD + Acyl-[acyl-carrier protein]  (cytosol)
   Genes: sequence_2_871142_872041

34. (3R)-3-Hydroxypalmitoyl-[acyl-carrier protein] hydro-lyase, EC 4.2.1.59, 4.2.1.58, 4.2.1.60, 4.2.1.61
   R-3-hydroxypalmitoyl-acyl-carrierprotein- <=> H2O + 2-Hexadecenoyl-[acyl-carrier protein]  (cytosol)

35. rxn07579, EC 1.3.1.9
   H+ + NADH + (2E)-Octadecenoyl-[acp] => NAD + Stearoyl-[acyl-carrier protein]  (cytosol)
   Genes: sequence_2_871142_872041

36. RXN-9548, EC 3.1.2.14
   H2O + Stearoyl-[acyl-carrier protein] => H+ + ACP + ocdca  (cytosol)

37. 3-hydroxyacyl-[acyl-carrier-protein] dehydratase (n-C12:1), EC 4.2.1.59, 4.2.1.58, 4.2.1.60, 4.2.1.61
   (R)-3-hydroxy-cis-dodec-5-enoyl-[acyl-carrier protein] => H2O + trans-3-cis-5-dodecenoyl-[acyl-carrier protein]  (cytosol)

38. enoyl-[acyl-carrier-protein] reductase (NADH) (n-C12:1), EC 1.3.1.9
   H+ + NADH + trans-3-cis-5-dodecenoyl-[acyl-carrier protein] <=> NAD + cis-dodec-5-enoyl-[acyl-carrier protein]  (cytosol)
   Genes: sequence_2_871142_872041

39. 3-hydroxyacyl-[acyl-carrier-protein] dehydratase (n-C14:1), EC 4.2.1.59, 4.2.1.58, 4.2.1.60, 4.2.1.61
   (R)-3-hydroxy-cis-myristol-7-eoyl-[acyl-carrier protein] => H2O + trans-3-cis-7-myristoleoyl-[acyl-carrier protein]  (cytosol)

40. enoyl-[acyl-carrier-protein] reductase (NADH) (n-C14:1), EC 1.3.1.9
   H+ + NADH + trans-3-cis-7-myristoleoyl-[acyl-carrier protein] <=> NAD + Tetradecenoyl-ACP  (cytosol)
   Genes: sequence_2_871142_872041

41. 3-hydroxyacyl-[acyl-carrier-protein] dehydratase (n-C16:1), EC 4.2.1.59, 4.2.1.58, 4.2.1.60, 4.2.1.61
   (R)-3-hydroxy-cis-palm-9-eoyl-[acyl-carrier protein] => H2O + trans-3-cis-9-palmitoleoyl-[acyl-carrier protein]  (cytosol)

42. enoyl-[acyl-carrier-protein] reductase (NADH) (n-C16:1), EC 1.3.1.9
   H+ + NADH + trans-3-cis-9-palmitoleoyl-[acyl-carrier protein] <=> NAD + Hexadecenoyl-ACP  (cytosol)
   Genes: sequence_2_871142_872041

43. 3-hydroxyacyl-[acyl-carrier-protein] dehydratase (n-C18:0), EC 4.2.1.59, 4.2.1.58, 4.2.1.60, 4.2.1.61
   R-3-Hydroxyoctadecanoyl-acyl-carrierprotein- => H2O + trans-octadec-2-enoyl-[acyl-carrier protein]  (cytosol)

44. 3-hydroxyacyl-[acyl-carrier-protein] dehydratase (n-C18:1), EC 4.2.1.59, 4.2.1.58, 4.2.1.60, 4.2.1.61
   (R)-3-hydroxy-cis-vacc-11-enoyl-[acyl-carrier protein] => H2O + trans-3-cis-11-vacceoyl-[acyl-carrier protein]  (cytosol)

45. enoyl-[acyl-carrier-protein] reductase (NADH) (n-C18:1), EC 1.3.1.9
   H+ + NADH + trans-3-cis-11-vacceoyl-[acyl-carrier protein] <=> NAD + Octadecenoyl-ACP  (cytosol)
   Genes: sequence_2_871142_872041

46. fatty-acyl-ACP hydrolase, EC 3.1.2.14
   H2O + Octadecanoyl-ACP => H+ + ACP + ocdca  (cytosol)